Alanine and aspartate metabolism in Staphylococcus aureus M1060
Subsystem of AGORA2 Staphylococcus aureus M1060, a genome-scale metabolic model of Staphylococcus aureus M1060, version 2.01. It holds 8 reactions and 8 genes.

- L-alanine + Water + Nicotinamide adenine dinucleotide → proton + Nicotinamide adenine dinucleotide - reduced + Ammonium + Pyruvate in the cytosol. L-alanine dehydrogenase (EC 1.4.1.1), encoded by 1303782.3.2055.peg or 1303782.3.2378.peg.
- L-alanine ⇌ D-alanine in the cytosol. Alanine Racemase (EC 5.1.1.1), encoded by 1303782.3.49.peg.
- 2 D-alanine + ATP → ADP + D-Alanyl-D-alanine + proton + hydrogenphosphate in the cytosol. D-alanine--D-alanine ligase (EC 6.3.2.4), no gene assigned.
- N(omega)-(L-Arginino)succinate ⇌ L-arginine + Fumarate in the cytosol. Argininosuccinate Lyase (EC 4.3.2.1), encoded by 1303782.3.1576_26.peg or 1303782.3.2574_25.peg.
- L-aspartate + ATP + L-citrulline → AMP + N(omega)-(L-Arginino)succinate + proton + Diphosphate in the cytosol. Argininosuccinate Synthase (EC 6.3.4.5), encoded by 1303782.3.1577_23.peg.
- L-aspartate + ATP + L-glutamine + Water → AMP + L-asparagine + L-glutamate + proton + Diphosphate in the cytosol. Asparagine Synthase (Glutamine-Hydrolysing) (EC 6.3.5.4), no gene assigned.
- L-asparagine + Water → L-aspartate + Ammonium in the cytosol. L-Asparagine Amidohydrolase / Cyanoamino Acid Metabolism / Nitrogen Metabolism Ec:3.5.1.1 Ec:3.5.1.38, encoded by 1303782.3.2094_15.peg.
- 2-Oxoglutarate + L-aspartate ⇌ L-glutamate + Oxaloacetate in the cytosol. Aspartate Transaminase (EC 2.6.1.1), encoded by 1303782.3.2603.peg.